Cardiolipin Biosynthesis CL(12:0/13:0/i-24:0/i-24:0) (SMP0264308)

Organism: Mus musculus
Category: Metabolite Pathway / Metabolic

Summary:
Cardiolipin (CL) is an important component of the inner mitochondrial membrane where it constitutes about 20% of the total lipid composition. It is essential for the optimal function of numerous enzymes that are involved in mitochondrial energy metabolism (Wikipedia). Cardiolipin biosynthesis occurs mainly in the mitochondria, but there also exists an alternative synthesis route for CDP-diacylglycerol that takes place in the endoplasmic reticulum. This second route may supplement this pathway. All membrane-localized enzymes are coloured dark green in the image. First, dihydroxyacetone phosphate (or glycerone phosphate) from glycolysis is used by the cytosolic enzyme glycerol-3-phosphate dehydrogenase [NAD(+)] to synthesize sn-glycerol 3-phosphate. Second, the mitochondrial outer membrane enzyme glycerol-3-phosphate acyltransferase esterifies an acyl-group to the sn-1 position of sn-glycerol 3-phosphate to form 1-acyl-sn-glycerol 3-phosphate (lysophosphatidic acid or LPA). Third, the enzyme 1-acyl-sn-glycerol-3-phosphate acyltransferase converts LPA into phosphatidic acid (PA or 1,2-diacyl-sn-glycerol 3-phosphate) by esterifying an acyl-group to the sn-2 position of the glycerol backbone. PA is then transferred to the inner mitochondrial membrane to continue cardiolipin synthesis. Fourth, magnesium-dependent phosphatidate cytidylyltransferase catalyzes the conversion of PA into CDP-diacylglycerol. Fifth, CDP-diacylglycerol--glycerol-3-phosphate 3-phosphatidyltransferase synthesizes phosphatidylglycerophosphate (PGP). Sixth, phosphatidylglycerophosphatase and protein-tyrosine phosphatase dephosphorylates PGP to form phosphatidylglycerol (PG). Last, cardiolipin synthase catalyzes the synthesis of cardiolipin by transferring a phosphatidyl group from a second CDP-diacylglycerol to PG. It requires a divalent metal cation cofactor.

Proteins:
Glycerol-3-phosphate dehydrogenase [NAD(+)], cytoplasmic (Gpd1, P13707); Glycerol-3-phosphate dehydrogenase [NAD(+)], cytoplasmic (Gpd1, Q5DTS5); 1-Acyl-sn-glycerol-3-phosphate acyltransferase epsilon (Agpat5, Q9D1E8); 1-acyl-sn-glycerol-3-phosphate acyltransferase epsilon (Agpat5, Q8CGN6); Phosphatidate cytidylyltransferase 2 (Cds2, Q99L43); Phosphatidate cytidylyltransferase 2 (Cds2, Q6NSU1); CDP-diacylglycerol--glycerol-3-phosphate 3-phosphatidyltransferase, mitochondrial (Pgs1, Q8BHF7); CDP-diacylglycerol--glycerol-3-phosphate 3-phosphatidyltransferase, mitochondrial (Pgs1, Q8R4R7); Phosphatidylglycerophosphatase and protein-tyrosine phosphatase 1 (Ptpmt1, Q66GT5); Phosphatidylglycerophosphatase and protein-tyrosine phosphatase 1 (Ptpmt1, Q9D622); Glycerol-3-phosphate acyltransferase; Cardiolipin synthase

Genes in the diagram:
Gpam, Crls1

Metabolites:
CDP-DG(i-24:0/i-24:0); Coenzyme A; Cytidine monophosphate; Cytidine triphosphate; Dihydroxyacetone phosphate; Glycerol 3-phosphate; Hydrogen Ion; Lauroyl-CoA; LysoPA(12:0/0:0); NAD; NADH; PG(16:0/16:0); Phosphate; Pyrophosphate; Tridecanoyl-CoA; Water

Reactions among these elements:
1. Dihydroxyacetone phosphate + NADH => Glycerol 3-phosphate + NAD; enzyme: Glycerol-3-phosphate dehydrogenase [NAD(+)], cytoplasmic (Gpd1)
2. Lauroyl-CoA + Glycerol 3-phosphate => Coenzyme A + LysoPA(12:0/0:0); enzyme: Glycerol-3-phosphate acyltransferase (Gpam), glycerol-3-phosphate acyltransferase

References:
PMID 3027100, PMID 3755721, PMID 3015943, PMID 1721057, PMID 16682971, PMID 16141072